One subsystem of P_copri_DSM18205 (cumbof/muODE), a genome-scale metabolic model of an organism or community that the file does not name: 22 reactions and 2 genes.

1. Succinyl-CoA:acetyl-CoA C-acyltransferase, EC 2.3.1.16, 2.3.1.9
   CoA + 3-Oxoadipyl-CoA → Acetyl-CoA + Succinyl-CoA  (cytosol)
   Genes: NZ_GG662010_1_112 or NZ_GG662010_1_115
   KEGG R00829; MetaNetX MNXR94967

2. acetyl-CoA:propanoyl-CoA 2-C-acetyltransferase, EC 2.3.1.16, 2.3.1.9
   Acetyl-CoA + Propionyl-CoA ⇌ CoA + 2-Methylacetoacetyl-CoA  (cytosol)
   Genes: NZ_GG662010_1_112 or NZ_GG662010_1_115
   KEGG R00927; MetaNetX MNXR95195

3. butanoyl-CoA:acetyl-CoA C-butanoyltransferase, EC 2.3.1.16, 2.3.1.9
   Acetyl-CoA + Butyryl-CoA ⇌ CoA + 3-Oxohexanoyl-CoA  (cytosol)
   Genes: NZ_GG662010_1_112 or NZ_GG662010_1_115
   KEGG R01177; MetaNetX MNXR95196

4. Octanoyl-CoA:acetyl-CoA C-acyltransferase, EC 2.3.1.16, 2.3.1.9
   Acetyl-CoA + Octanoyl-CoA ⇌ CoA + 3-Oxodecanoyl-CoA  (cytosol)
   Genes: NZ_GG662010_1_112 or NZ_GG662010_1_115
   KEGG R03778; MetaNetX MNXR95198

5. myristoyl-CoA:acetylCoA C-myristoyltransferase, EC 2.3.1.16, 2.3.1.9
   Acetyl-CoA + Myristoyl-CoA ⇌ CoA + 3-Oxopalmitoyl-CoA  (cytosol)
   Genes: NZ_GG662010_1_112 or NZ_GG662010_1_115
   KEGG R03991; MetaNetX MNXR95203

6. Decanoyl-CoA:acetyl-CoA C-acyltransferase, EC 2.3.1.16, 2.3.1.9
   Acetyl-CoA + Decanoyl-CoA ⇌ CoA + 3-Oxododecanoyl-CoA  (cytosol)
   Genes: NZ_GG662010_1_112 or NZ_GG662010_1_115
   KEGG R04742; MetaNetX MNXR95200

7. Hexanoyl-CoA:acetyl-CoA C-acyltransferase, EC 2.3.1.16, 2.3.1.9
   Acetyl-CoA + Hexanoyl-CoA ⇌ CoA + 3-Oxooctanoyl-CoA  (cytosol)
   Genes: NZ_GG662010_1_112 or NZ_GG662010_1_115
   KEGG R04747; MetaNetX MNXR109092

8. rxn03796, EC 2.3.1.16, 2.3.1.9
   CoA + Benzoyl acetyl-CoA ⇌ H+ + Acetyl-CoA + Benzoyl-CoA  (cytosol)
   Genes: NZ_GG662010_1_112 or NZ_GG662010_1_115
   KEGG R05506; MetaNetX MNXR109642

9. Acyl-CoA:acetyl-CoA C-acyltransferase, EC 2.3.1.16, 2.3.1.9
   Acetyl-CoA + Acyl-CoA ⇌ CoA + 3-Oxoacyl-CoA  (cytosol)
   Genes: NZ_GG662010_1_112 or NZ_GG662010_1_115
   KEGG R00391; MetaNetX MNXR100928

10. Lauroyl-CoA:acetyl-CoA C-acyltransferase, EC 2.3.1.16, 2.3.1.9
   Acetyl-CoA + Lauroyl-CoA ⇌ CoA + 3-Oxotetradecanoyl-CoA  (cytosol)
   Genes: NZ_GG662010_1_112 or NZ_GG662010_1_115
   KEGG R03858; MetaNetX MNXR95201

11. rxn07681, EC 2.3.1.16, 2.3.1.9
   Acetyl-CoA + OPC6-CoA ⇌ CoA + 3-Oxo-OPC8-CoA  (cytosol)
   Genes: NZ_GG662010_1_112 or NZ_GG662010_1_115
   KEGG R07891; MetaNetX MNXR111474

12. rxn07685, EC 2.3.1.16, 2.3.1.9
   Acetyl-CoA + OPC4-CoA ⇌ CoA + 3-Oxo-OPC6-CoA  (cytosol)
   Genes: NZ_GG662010_1_112 or NZ_GG662010_1_115
   KEGG R07895; MetaNetX MNXR111478

13. rxn07689, EC 2.3.1.16, 2.3.1.9
   Acetyl-CoA + (+)-7-Isojasmonic acid CoA ⇌ CoA + 3-Oxo-OPC4-CoA  (cytosol)
   Genes: NZ_GG662010_1_112 or NZ_GG662010_1_115
   KEGG R07899; MetaNetX MNXR111482

14. rxn07727, EC 2.3.1.16, 2.3.1.9
   Acetyl-CoA + (4Z,7Z,10Z,13Z,16Z,19Z)-Docosahexaenoyl-CoA ⇌ CoA + (6Z,9Z,12Z,15Z,18Z,21Z)-3-Oxotetracosahexa-6,9,12,15,18,21-enoyl-CoA  (cytosol)
   Genes: NZ_GG662010_1_112 or NZ_GG662010_1_115
   KEGG R07937; MetaNetX MNXR111520

15. rxn07743, EC 2.3.1.16, 2.3.1.9
   Acetyl-CoA + (4Z,7Z,10Z,13Z,16Z)-Docosapentaenoyl-CoA ⇌ CoA + (6Z,9Z,12Z,15Z,18Z)-3-Oxotetracosapenta-6,9,12,15,18-enoyl-CoA  (cytosol)
   Genes: NZ_GG662010_1_112 or NZ_GG662010_1_115
   KEGG R07953; MetaNetX MNXR111536

16. 7-methyl-3-oxo-6-octenoyl-CoA:acetyl-CoA C-acyltransferase, EC 2.3.1.16, 2.3.1.9
   CoA + 7-Methyl-3-oxo-6-octenoyl-CoA ⇌ Acetyl-CoA + 5-Methylhex-4-enoyl-CoA  (cytosol)
   Genes: NZ_GG662010_1_112 or NZ_GG662010_1_115
   KEGG R08091; MetaNetX MNXR111670

17. 3-methylcrotonyl-CoA:acetyl-CoA C-acyltransferase, EC 2.3.1.16, 2.3.1.9
   CoA + 5-Methyl-3-oxo-4-hexenoyl-CoA ⇌ H+ + Acetyl-CoA + Dimethylacryloyl-CoA  (cytosol)
   Genes: NZ_GG662010_1_112 or NZ_GG662010_1_115
   KEGG R08095; MetaNetX MNXR111674

18. 3-ketoacyl-CoA thiolase, EC 2.3.1.16, 2.3.1.9
   CoA + 3-Oxostearoyl-CoA → H+ + Acetyl-CoA + Palmitoyl-CoA  (cytosol)
   Genes: NZ_GG662010_1_112 or NZ_GG662010_1_115

19. 3alpha,7alpha,12alpha-trihydroxy-5beta-cholanoyl-CoA:propanoyl-CoA C-acyltransferase, EC 2.3.1.176
   Propionyl-CoA + Choloyl-CoA ⇌ CoA + 3alpha,7alpha,12alpha-Trihydroxy-5beta-24-oxocholestanoyl-CoA  (cytosol)
   Genes: NZ_GG662010_1_112 or NZ_GG662010_1_115
   KEGG R03719; MetaNetX MNXR108369

20. acetyl-CoA C-acyltransferase, putative / 3-ketoacyl-CoA thiolase, putative, EC 2.3.1.16, 2.3.1.9
   CoA + 3alpha,7alpha-Dihydroxy-5beta-24-oxocholestanoyl-CoA → Propionyl-CoA + Chenodeoxyglycocholoyl-CoA  (cytosol)
   Genes: NZ_GG662010_1_112 or NZ_GG662010_1_115

21. 4,8,12-Trimethyltridecanoyl-CoA:propanoyl-CoA C2-4,8,12-trimethyltridecanoyltransferase, EC 2.3.1.176
   Propionyl-CoA + 4,8,12-Trimethyltridecanoyl-CoA ⇌ CoA + 3-Oxopristanoyl-CoA  (cytosol)
   Genes: NZ_GG662010_1_112 or NZ_GG662010_1_115
   KEGG R05330; MetaNetX MNXR109488

22. Propanoyl-CoA:acetyl-CoA C-acyltransferase, EC 2.3.1.176
   Propionyl-CoA + Chenodeoxycholoyl-CoA ⇌ CoA + 3alpha,7alpha-Dihydroxy-5beta-24-oxocholestanoyl-CoA  (cytosol)
   Genes: NZ_GG662010_1_112 or NZ_GG662010_1_115
   KEGG R04811; MetaNetX MNXR109135

Genes: NZ_GG662010_1_112, NZ_GG662010_1_115

Subsystem: sitosterol degradation to androstenedione